One subsystem of allWorkspace (diCenzo-GC/Tn-Core), a genome-scale metabolic model of an organism or community that the file does not name: 21 reactions and 48 genes.
The model file names no subsystems; reactions are grouped by the subsystem or pathway that their identifiers have in BiGG, VMH, KEGG or MetaCyc, so a group may be only a fragment of its pathway.

- Mg [cytosol] <-> Mg [extracellular space]. magnesium transport in/out via permease (no H+) (EC 1.A.35.-.-), encoded by smc00399. PROTEIN_ASSOCIATION:((corA2 or corA1) or smc01261);PROTEIN_CLASS:TC-1.A.35
- ATP [cytosol] + H2O [cytosol] + Phosphate [extracellular space] <-> H+ [cytosol] + ADP [cytosol] + 2 Phosphate [cytosol]. Orthophosphate-ABC transport (EC 3.6.3.27, 3.A.1.7.-, 7.3.2.1), encoded by smc02142 and (smc02145) and smc02143 and smc02146. PROTEIN_ASSOCIATION:(pstB and (pstC or smc02145) and pstA and smc02146);PROTEIN_CLASS:TC-3.A.1.7
- 2 H+ [cytosol] + 0.5 O2 [cytosol] + Menaquinol 8 [cytosol] -> H2O [cytosol] + Menaquinone 8 [cytosol] + 2 H+ [extracellular space]. cytochrome oxidase bd (menaquinol-8: 2 protons), encoded by smc02463. PROTEIN_ASSOCIATION:(cyoD or cyoA or cyoC or cyoB or fbcB or sdhC or fbcF)
- ATP [cytosol] + H2O [cytosol] + Sulfate [extracellular space] -> H+ [cytosol] + ADP [cytosol] + Phosphate [cytosol] + Sulfate [cytosol]. Sulfate-ABC transport (EC 3.6.3.25), encoded by smb21132 and (smb21130) and (smb21133) and smb21131. PROTEIN_ASSOCIATION:(smb21132 and (smb21130 or cysA1) and (cysP1 or smb21133) and smb21131)
- 4.5 H+ [cytosol] + NADH [cytosol] + Ubiquinone-8 [cytosol] <-> NAD [cytosol] + 3.5 H+ [extracellular space] + Ubiquinol-8 [cytosol]. NADH dehydrogenase (ubiquinone-8 & 3.5 protons) (EC 1.6.5.3), encoded by (smc01924) and (smc01925) and (smc01923) and (smc01927) and (smc01917) and (smc01921) and (smc01913) and (smc01922) and (smc01926) and (smc01918) and (smc01920) and (smc01914) and (smc01912) and (smc01915). PROTEIN_ASSOCIATION:((nuoK1 or nuoK2) and (nuoL or sma1538 or sma1541) and (nuoJ or nuoJ2) and (nuoN2 or nuoN) and (nuoE1 or nuoE2 or smc01919) and (nuoH2 or nuoH) and (nuoB1 or nuoB2) and (nuoI or nuoI2) and (nuoM2 or nuoM) and (nuoF2 or nuoF1) and (nuoG1 or nuoG2) and (nuoC1 or nuoC2) and (nuoA2 or nuoA1) and (nuoD1 or nuoD2));PROTEIN_CLASS:1.6.5.3
- ATP [cytosol] + H2O [cytosol] + Mn2+ [extracellular space] -> H+ [cytosol] + ADP [cytosol] + Phosphate [cytosol] + Mn2+ [cytosol]. Manganese-ABC transport (EC 3.6.3.35, 3.A.1.15.-, 7.2.2.c), encoded by smc02508 and smc02507 and smc02509 and smc02506. PROTEIN_ASSOCIATION:(sitB and sitC and sitA and sitD);PROTEIN_CLASS:3.A.1.15
- H+ [extracellular space] + K+ [extracellular space] <-> H+ [cytosol] + K+ [cytosol]. potassium transport in via proton symport (periplasm) (EC 2.A.37.-.-), encoded by smc00873. PROTEIN_ASSOCIATION:((trkH and sma1691 and trkA) or kup1 or kup2);PROTEIN_CLASS:2.A.37
- 2.5 H+ [cytosol] + 0.5 O2 [cytosol] + Ubiquinol-8 [cytosol] -> H2O [cytosol] + 2.5 H+ [extracellular space] + Ubiquinone-8 [cytosol]. cytochrome oxidase bo3 (ubiquinol-8: 2.5 protons), encoded by unknown genes and smc02463). PROTEIN_ASSOCIATION:(cyoB or cyoD or (Unknown and Unknown and Unknown and Unknown and Unknown and Unknown and Unknown and fbcF and fbcB and Unknown) or cyoA or (Unknown and Unknown and Unknown and Unknown and sdhC) or cyoC)
- Phosphate [extracellular space] + 3 Na+ [extracellular space] <-> Phosphate [cytosol] + 3 Na+ [cytosol]. PIt8 (EC 2.A.58.-.-), encoded by smb21536. PROTEIN_ASSOCIATION:(smb20153 or smc00233 or smb21536);PROTEIN_CLASS:TC-2.A.58
- ATP [cytosol] + H2O [cytosol] + D-Glucose [extracellular space] -> H+ [cytosol] + ADP [cytosol] + Phosphate [cytosol] + D-Glucose [cytosol]. D-Glucose-ABC transport (EC 7.5.2.-), encoded by smc02471 and smc02472 and smc02473 and smc02474. PROTEIN_ASSOCIATION:((smb20155 and smb20156 and smb20157 and smb20158) or (smc02471 and smc02472 and smc02473 and smc02474) or (smb20231 and smb20232 and smb20233 and smb20235))
- NH3 [extracellular space] <-> NH3 [cytosol]. Ammonia transport via diffusion, encoded by smc03807. PROTEIN_ASSOCIATION:amtB
- ATP [cytosol] + H2O [cytosol] + Fe2+ [extracellular space] -> H+ [cytosol] + ADP [cytosol] + Phosphate [cytosol] + Fe2+ [cytosol]. iron (II) transport via ABC system, encoded by unknown gene. PROTEIN_ASSOCIATION:Unknown
- ATP [cytosol] + H2O [cytosol] + BIOT [extracellular space] -> H+ [cytosol] + ADP [cytosol] + Phosphate [cytosol] + BIOT [cytosol]. Biotin ABC transporter, encoded by smc00964. PROTEIN_ASSOCIATION:smc00964
- ATP [cytosol] + H2O [cytosol] + Zn2+ [extracellular space] -> H+ [cytosol] + ADP [cytosol] + Phosphate [cytosol] + Zn2+ [cytosol]. Zinc-ABC transport (EC 3.A.1.15.-, 7.2.2.s), encoded by smc04244 and smc04245 and smc04243. PROTEIN_ASSOCIATION:(znuC and znuA and znuB);PROTEIN_CLASS:TC-3.A.1.15
- H+ [extracellular space] + Ca2+ [cytosol] <-> H+ [cytosol] + Ca2+ [extracellular space]. calcium transport in/out via proton antiporter (EC 2.A.19.-.-), encoded by smc02224. PROTEIN_ASSOCIATION:chaA;PROTEIN_CLASS:TC-2.A.19
- ATP [cytosol] + H2O [cytosol] + Thiamin [extracellular space] -> H+ [cytosol] + ADP [cytosol] + Phosphate [cytosol] + Thiamin [cytosol]. Thiamin-ABC transport (EC 7.6.2.p), encoded by smc03869 and smc03871 and (smc01607). PROTEIN_ASSOCIATION:(tbpA and smc03871 and (thiP or smc01607))
- ATP [cytosol] + H2O [cytosol] + fe3 [extracellular space] -> H+ [cytosol] + ADP [cytosol] + Phosphate [cytosol] + fe3 [cytosol]. Fe3+-ABC transport (EC 3.6.3.30, 7.2.2.e), encoded by smc00784 and smc00775 and unknown gene. PROTEIN_ASSOCIATION:(fbpA and fbpB and Unknown)
- H2O [cytosol] -> H2O [extracellular space]. H2Ot5, no gene assigned. PROTEIN_ASSOCIATION:
- O2 [extracellular space] <-> O2 [cytosol]. O2 transport via diffusion, no gene assigned. PROTEIN_ASSOCIATION:
- 5-Methylthioadenosine [cytosol] -> 5-Methylthioadenosine [extracellular space]. 5mta transport irreversible, extracellular, encoded by unknown gene. PROTEIN_ASSOCIATION:Unknown
- ATP [cytosol] + H2O [cytosol] + Co2+ [extracellular space] -> H+ [cytosol] + ADP [cytosol] + Phosphate [cytosol] + Co2+ [cytosol]. Cobalt ABC transport, encoded by smb20056 and smb20057 and smb20058. PROTEIN_ASSOCIATION:(CbtJ and CbtK and CbtL)

Subsystem: Transport